Alcanivorax-pacificus (paromita98/RECONSTRUCTION-OF-GENOME-SCALE-METABOLIC-MODEL): guanosine ribonucleotides de novo biosynthesis
Organism: Isoalcanivorax pacificus
19 reactions and 4 genes.

1. ATP:2'-deoxy-5-hydroxymethylcytidine-5'-diphosphate phosphotransferase (rxn00107_c0), EC 2.7.4.6
   ATP + 2'-Deoxy-5-hydroxymethylcytidine-5'-diphosphate <=> ADP + 2'-Deoxy-5-hydroxymethylcytidine-5'-triphosphate  (cytosol)
   Genes: NZ_CP004387_1_794327_794755

2. ATP:UDP phosphotransferase (rxn00117_c0), EC 2.7.4.6
   ATP + UDP <=> ADP + UTP  (cytosol)
   Genes: NZ_CP004387_1_794327_794755

3. ATP:GDP phosphotransferase (rxn00237_c0), EC 2.7.4.6
   ATP + GDP <=> ADP + GTP  (cytosol)
   Genes: NZ_CP004387_1_794327_794755

4. ATP:nucleoside-diphosphate phosphotransferase (rxn00238_c0), EC 2.7.4.6
   ATP + NDP <=> ADP + NTP  (cytosol)
   Genes: NZ_CP004387_1_794327_794755

5. ATP:CDP phosphotransferase (rxn00409_c0), EC 2.7.4.6
   ATP + CDP <=> ADP + CTP  (cytosol)
   Genes: NZ_CP004387_1_794327_794755

6. ATP:IDP phosphotransferase (rxn00515_c0), EC 2.7.4.6
   ATP + IDP <=> ADP + ITP  (cytosol)
   Genes: NZ_CP004387_1_794327_794755

7. IMP:NAD+ oxidoreductase (rxn00834_c0), EC 1.1.1.205, 1.2.1.14
   H2O + NAD + IMP <=> H+ + NADH + XMP  (cytosol)
   Genes: NZ_CP004387_1_810080_811537

8. Xanthosine-5'-phosphate:ammonia ligase (AMP-forming) (rxn00916_c0), EC 6.3.5.2, 6.3.4.1
   NH3 + ATP + XMP => PPi + 3 H+ + AMP + GMP  (cytosol)
   Genes: NZ_CP004387_1_811713_813278

9. ATP:GMP phosphotransferase (rxn00239_c0), EC 2.7.4.8
   H+ + ATP + GMP <=> ADP + GDP  (cytosol)
   Genes: NZ_CP004387_1_64233_63628

10. Xanthosine-5'-phosphate:L-glutamine amido-ligase (AMP-forming) (rxn00917_c0), EC 6.3.5.2, 6.3.4.1
   H2O + ATP + L-Glutamine + XMP => PPi + 3 H+ + L-Glutamate + AMP + GMP  (cytosol)
   Genes: NZ_CP004387_1_811713_813278

11. ATP:dADP phosphotransferase (rxn00839_c0), EC 2.7.4.6
   ATP + dADP <=> ADP + dATP  (cytosol)
   Genes: NZ_CP004387_1_794327_794755

12. ATP:(d)GMP phosphotransferase (rxn01509_c0), EC 2.7.4.8
   H+ + ATP + dGMP <=> ADP + dGDP  (cytosol)
   Genes: NZ_CP004387_1_64233_63628

13. ATP:dGDP phosphotransferase (rxn01353_c0), EC 2.7.4.6
   ATP + dGDP <=> ADP + dGTP  (cytosol)
   Genes: NZ_CP004387_1_794327_794755

14. ATP:dTDP phosphotransferase (rxn01512_c0), EC 2.7.4.6
   ATP + dTDP <=> ADP + TTP  (cytosol)
   Genes: NZ_CP004387_1_794327_794755

15. ATP:dCDP phosphotransferase (rxn01673_c0), EC 2.7.4.6
   ATP + dCDP <=> ADP + dCTP  (cytosol)
   Genes: NZ_CP004387_1_794327_794755

16. ATP:dUDP phosphotransferase (rxn01678_c0), EC 2.7.4.6
   ATP + dUDP <=> ADP + dUTP  (cytosol)
   Genes: NZ_CP004387_1_794327_794755

17. ATP:dIDP phosphotransferase (rxn02517_c0), EC 2.7.4.6
   ATP + dIDP <=> ADP + dITP  (cytosol)
   Genes: NZ_CP004387_1_794327_794755

18. 6-thioinosine 5'-monophosphate:NAD+ oxidoreductase (rxn11768_c0), EC 1.1.1.205, 1.2.1.14
   H2O + NAD + 6-Thioinosine 5'-monophosphate <=> H+ + NADH + 6-Thioxanthine 5'-monophosphate  (cytosol)
   Genes: NZ_CP004387_1_810080_811537

19. 6-thioxanthine 5'-monophosphate:L-glutamine amido-ligase (AMP-forming) (rxn11772_c0), EC 6.3.5.2, 6.3.4.1
   H2O + ATP + L-Glutamine + 6-Thioxanthine 5'-monophosphate => PPi + 3 H+ + L-Glutamate + AMP + 6-Thioguanosine monophosphate  (cytosol)
   Genes: NZ_CP004387_1_811713_813278

Genes: NZ_CP004387_1_794327_794755, NZ_CP004387_1_64233_63628, NZ_CP004387_1_810080_811537, NZ_CP004387_1_811713_813278